One subsystem of 1380767.3 (emmamglass/PATHGENN), a genome-scale metabolic model of Campylobacter jejuni subsp. jejuni 00-2426: 34 reactions and 29 genes.
The model file names no subsystems; reactions are grouped by the subsystem or pathway that their identifiers have in BiGG, VMH, KEGG or MetaCyc, so a group may be only a fragment of its pathway.
Gene identifiers with a prefix, such as fsa:C5Q98_00870, appear to be sequence matches in KEGG and can belong to other species.

- NADP + Hydracrylic acid <-> NADPH + 3-Oxopropanoate + H+ in the cytosol. 3-Hydroxypropionate:Nadp+ Oxidoreductase (EC 1.1.1.-, 1.1.1.298), encoded by cjb:BN148_0833c.
- dCMP + H2O -> Deoxycytidine + Phosphate in the cytosol. 5'-Nucleotidase (Dcmp) (EC 3.1.3.-, 3.1.3.5), encoded by fsa:C5Q98_00870 or cje:Cj0293.
- H2O + 2 ATP + L-Glutamine + H2CO3 -> 2 ADP + Phosphate + L-Glutamate + 2 H+ + Carbamoylphosphate in the cytosol. CARBPSYN-RXN (EC 6.3.5.5), encoded by cje:Cj1494c or haxi:HAALTHF_04080n or cjej:N564_00263.
- Carbamoylphosphate + L-Aspartate -> N-Carbamoyl-L-aspartate + Phosphate + H+ in the cytosol. ASPCARBTRANS-RXN (EC 2.1.3.2), encoded by cje:Cj1098.
- H+ + N-Carbamoyl-L-aspartate <-> H2O + S-Dihydroorotate in the cytosol. Dihydroorotase (EC 3.5.2.3), encoded by cju:C8J_1139 or cje:Cj0259.
- S-Dihydroorotate + Chinone <-> Orotate + Quinol in the cytosol. (S)-dihydroorotate:quinone oxidoreductase (EC 1.3.5.2), encoded by cje:Cj0804.
- PPi + H+ + Orotidylic acid <-> PRPP + Orotate in the cytosol. OPRT (EC 2.4.2.10), encoded by cje:Cj0233c.
- Uracil + PRPP -> PPi + H+ + UMP in the cytosol. UMP diphosphorylase (EC 2.4.2.9), encoded by cje:Cj1286c.
- UMP + ATP + H+ <-> ADP + UDP in the cytosol. Ump Kinase (EC 2.7.4.14, 2.7.4.22, 2.7.4.4), encoded by cje:Cj1274c.
- H2O + UMP -> Uridine + Phosphate in the cytosol. Rxnqt-4150 (EC 3.1.3.5), encoded by cje:Cj0293.
- Orotidylic acid + H+ -> CO2 + UMP in the cytosol. ODCase (EC 4.1.1.23), encoded by cje:Cj0381c.
- H2O + CMP <-> Cytosine + alpha-D-Ribose 5-phosphate in the cytosol. Cytidine-5'-Monophosphate Phosphoribohydrolase (EC 3.2.2.10), encoded by gni:GNIT_2476.
- H2O + CMP -> Cytidine + Phosphate in the cytosol. Cytidine-5'-Monophosphate Phosphohydrolase (EC 3.1.3.5, 3.1.3.91), encoded by cje:Cj0293.
- ATP + UDP <-> ADP + UTP in the cytosol. ATP:UDP phosphotransferase (EC 2.7.4.6), encoded by cje:Cj0332c.
- L-Glutamine + UTP + H2O + ATP -> L-Glutamate + CTP + ADP + Phosphate + 2 H+ in the cytosol. CTP synthase (EC 6.3.4.2), encoded by hhm:BN341_18130 or cjj:CJJ81176_0054.
- ATP + CDP <-> ADP + CTP in the cytosol. ATP:CDP phosphotransferase (EC 2.7.4.6), encoded by cje:Cj0332c.
- H2O + CTP + H+ <-> NH3 + UTP in the cytosol. CTP aminohydrolase (EC 3.5.4.13), encoded by cje:Cj1292.
- ATP + NH3 + UTP -> ADP + Phosphate + CTP + 2 H+ in the cytosol. Utp:Ammonia Ligase (Adp-Forming) (EC 6.3.4.2), encoded by hhm:BN341_18130 or cjj:CJJ81176_0054.
- 2'-Deoxy-5-hydroxymethylcytidine-5'-diphosphate + ATP <-> 2'-Deoxy-5-hydroxymethylcytidine-5'-triphosphate + ADP in the cytosol. Atp:2'-Deoxy-5-Hydroxymethylcytidine-5'-Diphosphate Phosphotransferase (EC 2.7.4.6), encoded by cje:Cj0332c.
- UppppU + H2O -> UTP + H+ + UMP in the cytosol. P1,P4-Bis(5'-Uridyl)-Tetraphosphate Uridylohydrolase (EC 3.6.1.17), encoded by nox:C5F49_07400.
- ATP + CMP + H+ -> CDP + ADP in the cytosol. ATP:CMP phosphotransferase (EC 2.7.4.14, 2.7.4.25), no gene assigned.
- CDP + trdrd <-> dCDP + H2O + trdox in the cytosol. 2'-Deoxycytidine diphosphate:oxidized-thioredoxin 2'-oxidoreductase (EC 1.17.4.1), encoded by cje:Cj0024 or cje:Cj0231c.
- ATP + dCDP <-> dCTP + ADP in the cytosol. Dcdp Phosphotransferase (EC 2.7.4.6), encoded by cje:Cj0332c.
- H2O + H+ + dCTP <-> NH3 + dUTP in the cytosol. Dctp Deaminase (EC 3.5.4.13), encoded by cje:Cj1292.
- ATP + dUDP <-> dUTP + ADP in the cytosol. Dudp Phosphotransferase (EC 2.7.4.6), encoded by cje:Cj0332c.
- H2O + dUTP -> PPi + 2 H+ + dUMP in the cytosol. Dutp Pyrophosphatase (EC 3.6.1.19, 3.6.1.23), encoded by cje:Cj1374c.
- dUMP + H2O -> Deoxyuridine + Phosphate in the cytosol. 5'-Nucleotidase (Dump) (EC 3.1.3.5), encoded by fsa:C5Q98_00870 or cje:Cj0293.
- FADH2 + 5-10-Methylenetetrahydrofolate + dUMP <-> FAD + Tetrahydrofolate + dTMP in the cytosol. 5,10-Methylenetetrahydrofolate,Nadph:Dump C-Methyltransferase (EC 2.1.1.148), encoded by cje:Cj0026c.
- dTMP + H2O -> Thymidine + Phosphate in the cytosol. 5'-nucleotidase (dTMP) (EC 3.1.3.35, 3.1.3.5), encoded by fsa:C5Q98_00870 or cje:Cj0293.
- ATP + H+ + dTMP <-> ADP + dTDP in the cytosol. Thymidylate Kinase (EC 2.7.4.12, 2.7.4.13, 2.7.4.9), encoded by cje:Cj0766c.
- dTDP + ATP <-> TTP + ADP in the cytosol. Dtdp Phosphotransferase (EC 2.7.4.6), encoded by cje:Cj0332c.
- ATP + H+ + dUMP <-> ADP + dUDP in the cytosol. ATP:dUMP phosphotransferase (EC 2.7.4.4, 2.7.4.9), encoded by cje:Cj0766c.
- trdrd + UDP <-> dUDP + trdox + H2O in the cytosol. 2'-Deoxyuridine 5'-diphosphate:oxidized-thioredoxin (EC 1.17.4.1), encoded by cje:Cj0024 or cje:Cj0231c.
- NADPH + H+ + trdox <-> NADP + trdrd in the cytosol. Thioredoxin Reductase (Nadph) (EC 1.6.4.5, 1.8.1.9), encoded by tsm:ASU32_13775 or bbev:BBEV_2608 or cje:Cj0559 or cje:Cj0146c.

Subsystem: Pyrimidine metabolism